GCA_002959915.1 (dienerlab/2026_strain_course): adenosine deoxyribonucleotides de novo biosynthesis II
Organism: an organism or community that the file does not name
21 reactions and 3 genes.

- ATP + 2'-Deoxy-5-hydroxymethylcytidine-5'-diphosphate <-> ADP + 2'-Deoxy-5-hydroxymethylcytidine-5'-triphosphate in the cytosol. ATP:2'-deoxy-5-hydroxymethylcytidine-5'-diphosphate phosphotransferase (EC 2.7.4.6), no gene assigned.
- ATP + UDP <-> ADP + UTP in the cytosol. ATP:UDP phosphotransferase (EC 2.7.4.6), no gene assigned.
- H+ + UTP + Formate -> H2O + CO2 + dUTP in the cytosol. Anaerobic Uridine desoxribonucleotide-triphosphate reductase (EC 1.1.98.6), encoded by PPDE01000008_1_83.
- ATP + dUDP <-> ADP + dUTP in the cytosol. ATP:dUDP phosphotransferase (EC 2.7.4.6), no gene assigned.
- ATP + GDP <-> ADP + GTP in the cytosol. ATP:GDP phosphotransferase (EC 2.7.4.6), no gene assigned.
- ATP + NDP <-> ADP + NTP in the cytosol. ATP:nucleoside-diphosphate phosphotransferase (EC 2.7.4.6), no gene assigned.
- ATP + CDP <-> ADP + CTP in the cytosol. ATP:CDP phosphotransferase (EC 2.7.4.6), no gene assigned.
- H+ + Formate + CTP -> H2O + CO2 + dCTP in the cytosol. Anaerobic Cytosine desoxribonucleotide-triphosphate reductase (EC 1.1.98.6), encoded by PPDE01000008_1_83.
- ATP + dCDP <-> ADP + dCTP in the cytosol. ATP:dCDP phosphotransferase (EC 2.7.4.6), no gene assigned.
- ATP + IDP <-> ADP + ITP in the cytosol. ATP:IDP phosphotransferase (EC 2.7.4.6), no gene assigned.
- ATP + dTDP <-> ADP + TTP in the cytosol. ATP:dTDP phosphotransferase (EC 2.7.4.6), no gene assigned.
- ATP + dIDP <-> ADP + dITP in the cytosol. ATP:dIDP phosphotransferase (EC 2.7.4.6), no gene assigned.
- H+ + ATP + Formate -> H2O + CO2 + dATP in the cytosol. Anaerobic Adenosine desoxribonucleotide-triphosphate reductase (EC 1.1.98.6), encoded by PPDE01000008_1_83.
- ATP + dADP <-> ADP + dATP in the cytosol. ATP:dADP phosphotransferase (EC 2.7.4.6), no gene assigned.
- H+ + Formate + GTP -> H2O + CO2 + dGTP in the cytosol. Anaerobic Guanine desoxribonucleotide-triphosphate reductase (EC 1.1.98.6), encoded by PPDE01000008_1_83.
- ATP + dGDP <-> ADP + dGTP in the cytosol. ATP:dGDP phosphotransferase (EC 2.7.4.6), no gene assigned.
- ADP + trdrd -> H2O + dADP + trdox in the cytosol. 2'-Deoxyadenosine 5'-diphosphate:oxidized-thioredoxin 2'-oxidoreductase (EC 1.17.4.1), encoded by PPDE01000003_1_86 and PPDE01000003_1_87.
- H2O + trdox + 2'-Deoxyribonucleoside diphosphate <-> trdrd + Ribonucleoside diphosphate in the cytosol. 2'-Deoxyribonucleoside diphosphate:oxidized-thioredoxin 2'-oxidoreductase (EC 1.17.4.1), encoded by PPDE01000003_1_86 and PPDE01000003_1_87.
- GDP + trdrd -> H2O + dGDP + trdox in the cytosol. 2'-Deoxyguanosine 5'-diphosphate:oxidized-thioredoxin 2'-oxidoreductase (EC 1.17.4.1), encoded by PPDE01000003_1_86 and PPDE01000003_1_87.
- UDP + trdrd -> H2O + dUDP + trdox in the cytosol. 2'-Deoxyuridine 5'-diphosphate:oxidized-thioredoxin 2'-oxidoreductase (EC 1.17.4.1), encoded by PPDE01000003_1_86 and PPDE01000003_1_87.
- CDP + trdrd -> H2O + dCDP + trdox in the cytosol. 2'-Deoxycytidine diphosphate:oxidized-thioredoxin 2'-oxidoreductase (EC 1.17.4.1), encoded by PPDE01000003_1_86 and PPDE01000003_1_87.

Genes: PPDE01000003_1_86, PPDE01000003_1_87, PPDE01000008_1_83